A KEGG organism pathway
Organism: Bacillus cereus ATCC 10987 (Prokaryotes > Bacteria > Bacilli > Bacillus) (part 2 of 2)
Derived from the reference map by orthology, which does not show that the pathway is active here.

## Reaction sequence 12
5) Adenylated molybdopterin => Molybdoenzyme molybdenum cofactor. Adenylated molybdopterin + Molybdate <=> Molybdoenzyme molybdenum cofactor + AMP + H2O (R09735, EC 2.10.1.1). Catalysed by molybdopterin molybdotransferase: moeA (BCE_3581), moeA (BCE_4864).

## Reaction sequence 13
1) IMP => N6-(1,2-Dicarboxyethyl)-AMP. GTP + IMP + L-Aspartate <=> GDP + Orthophosphate + N6-(1,2-Dicarboxyethyl)-AMP (R01135, EC 6.3.4.4). Catalysed by adenylosuccinate synthase: purA (BCE_5617).
2) N6-(1,2-Dicarboxyethyl)-AMP => AMP. N6-(1,2-Dicarboxyethyl)-AMP <=> Fumarate + AMP (R01083, EC 4.3.2.2). Catalysed by adenylosuccinate lyase: purB (BCE_0319).
3) AMP => ADP. ATP + AMP <=> 2 ADP (R00127, EC 2.7.4.3). Catalysed by adenylate kinase: adk (BCE_0131).
4) ADP => ATP. ATP + NDP <=> ADP + Nucleoside triphosphate (R00331, EC 2.7.4.6). Catalysed by nucleoside-diphosphate kinase: BCE_1642.

## Reaction sequence 14
1) Tetrahydrofolate => 5,10-Methylenetetrahydrofolate. 5,10-Methylenetetrahydrofolate + Glycine + H2O <=> Tetrahydrofolate + L-Serine (R00945, EC 2.1.2.1). Catalysed by glycine hydroxymethyltransferase: glyA (BCE_5441).
2) 5,10-Methylenetetrahydrofolate <=> 5,10-Methenyltetrahydrofolate. 5,10-Methylenetetrahydrofolate + NADP+ <=> 5,10-Methenyltetrahydrofolate + NADPH (R01220, EC 1.5.1.5). Catalysed by methylenetetrahydrofolate dehydrogenase (NADP+) / methenyltetrahydrofolate cyclohydrolase: folD (BCE_4254).
3) 5,10-Methenyltetrahydrofolate <=> 10-Formyltetrahydrofolate. 5,10-Methenyltetrahydrofolate + H2O <=> 10-Formyltetrahydrofolate + H+ (R01655, EC 3.5.4.9). Catalysed by methylenetetrahydrofolate dehydrogenase (NADP+) / methenyltetrahydrofolate cyclohydrolase: folD.
4) 10-Formyltetrahydrofolate => Tetrahydrofolate. Tetrahydrofolate + Formate + ATP <=> ADP + Orthophosphate + 10-Formyltetrahydrofolate (R00943, EC 6.3.4.3). Catalysed by formate--tetrahydrofolate ligase: fhs (BCE_2187).

## Reaction sequence 15
1) Octanoyl-[acp] => [Glycine cleavage system H]-N6-octanoyl-L-lysine. Octanoyl-[acp] + Glycine cleavage system H <=> [Glycine cleavage system H]-N6-octanoyl-L-lysine + Acyl-carrier protein (R12428, EC 2.3.1.181). Catalysed by lipoyl(octanoyl) transferase: BCE_4284.
2) [Glycine cleavage system H]-N6-octanoyl-L-lysine => Dihydrolipoylprotein. [Glycine cleavage system H]-N6-octanoyl-L-lysine + [Fe-S] cluster scaffold protein carrying a [4Fe-4S]2+ cluster + 2 S-Adenosyl-L-methionine + 2 Reduced [2Fe-2S] ferredoxin + 8 H+ <=> Dihydrolipoylprotein + [Fe-S] cluster scaffold protein + 2 Hydrogen sulfide + 4 Fe2+ + 2 L-Methionine + 2 5'-Deoxyadenosine + 2 Oxidized [2Fe-2S] ferredoxin (R12424, EC 2.8.1.8). Catalysed by lipoyl synthase: lipA (BCE_5109).
3) Dihydrolipoylprotein => Enzyme N6-(dihydrolipoyl)lysine. Dihydrolipoylprotein + Lipoyl-carrier protein E2 <=> Glycine cleavage system H + Enzyme N6-(dihydrolipoyl)lysine (R12432, EC 2.3.1.204). Catalysed by lipoyl-[GcvH]:protein N-lipoyltransferase: BCE_5515.

## Reaction sequence 16
1) L-Glutamate => L-Glutamyl-tRNA(Glu). tRNA(Glu) + L-Glutamate + ATP <=> L-Glutamyl-tRNA(Glu) + Diphosphate + AMP (R05578, EC 6.1.1.24). Catalysed by nondiscriminating glutamyl-tRNA synthetase: gltX (BCE_0087).
2) L-Glutamyl-tRNA(Glu) => (S)-4-Amino-5-oxopentanoate. Reaction R04109 (hemA), as in step 1 of reaction sequence 4.
3) (S)-4-Amino-5-oxopentanoate => 5-Aminolevulinate. Reaction R02272 (hemL), as in step 2 of reaction sequence 4.
4) 5-Aminolevulinate => Porphobilinogen. Reaction R00036 (hemB), as in step 3 of reaction sequence 4.
5) Porphobilinogen => Hydroxymethylbilane. Reaction R00084 (hemC), as in step 4 of reaction sequence 4.
6) Hydroxymethylbilane => Uroporphyrinogen III. Reaction R03165 (hemD), as in step 5 of reaction sequence 4.
7) Uroporphyrinogen III => Coproporphyrinogen III. Reaction R03197 (hemE), as in step 6 of reaction sequence 4.
8) Coproporphyrinogen III => Protoporphyrinogen IX. Coproporphyrinogen III + 2 S-Adenosyl-L-methionine <=> Protoporphyrinogen IX + 2 CO2 + 2 L-Methionine + 2 5'-Deoxyadenosine (R06895, EC 1.3.98.3). Catalysed by oxygen-independent coproporphyrinogen III oxidase: BCE_0964, hemN (BCE_4398).
9) Protoporphyrinogen IX => Protoporphyrin. Protoporphyrinogen IX + 3 Oxygen <=> Protoporphyrin + 3 Hydrogen peroxide (R03222, EC 1.3.3.4). Catalysed by protoporphyrinogen/coproporphyrinogen III oxidase: hemY.
10) Protoporphyrin => Heme. Protoporphyrin + Fe2+ <=> Heme + 2 H+ (R00310, EC 4.98.1.1). Catalysed by protoporphyrin/coproporphyrin ferrochelatase: hemH.

## Reaction sequence 17 (genes listed for only part of it)
1) Sulfur-carrier protein => Adenylyl-[sulfur-carrier protein]. Sulfur-carrier protein + ATP <=> Adenylyl-[sulfur-carrier protein] + Diphosphate (R07459, EC 2.7.7.73). Catalysed by sulfur carrier protein ThiS adenylyltransferase: BCE_0803.
2) Adenylyl-[sulfur-carrier protein] => Thiocarboxy-[sulfur-carrier protein]. [Enzyme]-S-sulfanylcysteine + Adenylyl-[sulfur-carrier protein] + Reduced acceptor <=> AMP + Thiocarboxy-[sulfur-carrier protein] + [Enzyme]-cysteine + Acceptor (R07461, EC 2.8.1.4). Catalysed by tRNA uracil 4-sulfurtransferase: thiI (BCE_4784).
3) New starting compound: Glycine => Iminoglycine. Glycine + Oxygen <=> Iminoglycine + Hydrogen peroxide (R07463, EC 1.4.3.19). Catalysed by glycine oxidase: goxB (BCE_0800).
4) 1-Deoxy-D-xylulose 5-phosphate + Iminoglycine + Thiocarboxy-[sulfur-carrier protein] => 2-[(2R,5Z)-2-Carboxy-4-methylthiazol-5(2H)-ylidene]ethyl phosphate. 1-Deoxy-D-xylulose 5-phosphate + Iminoglycine + Thiocarboxy-[sulfur-carrier protein] <=> 2-[(2R,5Z)-2-Carboxy-4-methylthiazol-5(2H)-ylidene]ethyl phosphate + Sulfur-carrier protein + 2 H2O (R10247, EC 2.8.1.10). Catalysed by thiazole synthase: thiG (BCE_0802).
5) 2-[(2R,5Z)-2-Carboxy-4-methylthiazol-5(2H)-ylidene]ethyl phosphate <=> 2-(2-Carboxy-4-methylthiazol-5-yl)ethyl phosphate (R09977, EC 5.3.99.10). Catalysed by thiazole tautomerase (transcriptional regulator TenI): tenI (BCE_0799).
6) New starting compound: Aminoimidazole ribotide => 4-Amino-2-methyl-5-(phosphooxymethyl)pyrimidine. Aminoimidazole ribotide + S-Adenosyl-L-methionine <=> 4-Amino-2-methyl-5-(phosphooxymethyl)pyrimidine + 5'-Deoxyadenosine + L-Methionine + Formate + CO (R03472, EC 4.1.99.17). Catalysed by phosphomethylpyrimidine synthase: thiC (BCE_5341).
7) 4-Amino-2-methyl-5-(phosphooxymethyl)pyrimidine => 4-Amino-5-hydroxymethyl-2-methylpyrimidine diphosphate. ATP + 4-Amino-2-methyl-5-(phosphooxymethyl)pyrimidine <=> ADP + 4-Amino-5-hydroxymethyl-2-methylpyrimidine diphosphate (R04509, EC 2.7.4.7). Catalysed by hydroxymethylpyrimidine/phosphomethylpyrimidine kinase: thiD (BCE_0804).
8) 4-Amino-5-hydroxymethyl-2-methylpyrimidine diphosphate + 2-(2-Carboxy-4-methylthiazol-5-yl)ethyl phosphate => Thiamin monophosphate. 4-Amino-5-hydroxymethyl-2-methylpyrimidine diphosphate + 2-(2-Carboxy-4-methylthiazol-5-yl)ethyl phosphate <=> Thiamin monophosphate + Diphosphate + CO2 (R10712, EC 2.5.1.3). Catalysed by thiamine-phosphate pyrophosphorylase: thiE (BCE_0487).
9) Thiamin monophosphate => Thiamin diphosphate. Reaction R00617. No gene is listed for this step.

## Reaction sequence 18 (genes listed for only part of it)
1) L-Tryptophan => L-Formylkynurenine. L-Tryptophan + Oxygen <=> L-Formylkynurenine (R00678, EC 1.13.11.11). Catalysed by tryptophan 2,3-dioxygenase: BCE_2785.
2) L-Formylkynurenine => L-Kynurenine. L-Formylkynurenine + H2O <=> Formate + L-Kynurenine (R01959, EC 3.5.1.9). Catalysed by arylformamidase: BCE_2786.
3) L-Kynurenine => 3-Hydroxy-L-kynurenine. Reaction R01960. No gene is listed for this step.
4) 3-Hydroxy-L-kynurenine => 3-Hydroxyanthranilate. 3-Hydroxy-L-kynurenine + H2O <=> 3-Hydroxyanthranilate + L-Alanine (R02668, EC 3.7.1.3). Catalysed by kynureninase: kynU (BCE_2787).
5) 3-Hydroxyanthranilate => 2-Amino-3-carboxymuconate semialdehyde. 3-Hydroxyanthranilate + Oxygen <=> 2-Amino-3-carboxymuconate semialdehyde (R02665, EC 1.13.11.6). Catalysed by 3-hydroxyanthranilate 3,4-dioxygenase: BCE_2151.
6) 2-Amino-3-carboxymuconate semialdehyde => Quinolinate. Quinolinate + H2O <=> 2-Amino-3-carboxymuconate semialdehyde (R04293). Non-enzymatic.
7) Quinolinate => Nicotinate D-ribonucleotide. Reaction R03348 (nadC), as in step 3 of reaction sequence 8.
8) Nicotinate D-ribonucleotide => Deamino-NAD+. Reaction R03005 (nadD), as in step 4 of reaction sequence 8.
9) Deamino-NAD+ => NAD+. Reaction R00189 (nadE), as in step 5 of reaction sequence 8.

## Reaction sequence 19
1) L-Glutamine => Carbamoyl phosphate. 2 ATP + L-Glutamine + HCO3- + H2O <=> 2 ADP + Orthophosphate + L-Glutamate + Carbamoyl phosphate (R00575, EC 6.3.5.5). Catalysed by carbamoyl-phosphate synthase large subunit: carB (BCE_3931); carbamoyl-phosphate synthase small subunit: carA (BCE_3932).
2) Carbamoyl phosphate => N-Carbamoyl-L-aspartate. Carbamoyl phosphate + L-Aspartate <=> Orthophosphate + N-Carbamoyl-L-aspartate (R01397, EC 2.1.3.2). Catalysed by aspartate carbamoyltransferase catalytic subunit: pyrB (BCE_3934).
3) N-Carbamoyl-L-aspartate => (S)-Dihydroorotate. (S)-Dihydroorotate + H2O <=> N-Carbamoyl-L-aspartate (R01993, EC 3.5.2.3). Catalysed by dihydroorotase: pyrC (BCE_3933), BCE_5003.
4) (S)-Dihydroorotate => Orotate. (S)-Dihydroorotate + NAD+ <=> Orotate + H+ + NADH (R01869, EC 1.3.1.14). Catalysed by dihydroorotate dehydrogenase electron transfer subunit: pyrK (BCE_3930); dihydroorotate dehydrogenase (NAD+) catalytic subunit: pyrD (BCE_3929).
5) Orotate + 5-Phospho-alpha-D-ribose 1-diphosphate => Orotidine 5'-phosphate. Orotidine 5'-phosphate + Diphosphate <=> Orotate + 5-Phospho-alpha-D-ribose 1-diphosphate (R01870, EC 2.4.2.10). Catalysed by orotate phosphoribosyltransferase: BCE_0690, pyrE (BCE_3927).
6) Orotidine 5'-phosphate => UMP. Orotidine 5'-phosphate <=> UMP + CO2 (R00965, EC 4.1.1.23). Catalysed by orotidine-5'-phosphate decarboxylase: pyrF (BCE_3928).

## Further reactions
Cobalt-factor III => Cobalt-precorrin 4. S-Adenosyl-L-methionine + Cobalt-factor III + Reduced acceptor <=> S-Adenosyl-L-homocysteine + Cobalt-precorrin 4 + Acceptor (R11580, EC 2.1.1.272). Catalysed by precorrin-3B C17-methyltransferase / cobalt-factor III methyltransferase: BCE_A0206.
Precorrin 3B => Precorrin 4. S-Adenosyl-L-methionine + Precorrin 3B <=> S-Adenosyl-L-homocysteine + Precorrin 4 (R05180, EC 2.1.1.131). Catalysed by precorrin-3B C17-methyltransferase / cobalt-factor III methyltransferase: BCE_A0206.
2-Methoxy-6-all-trans-polyprenyl-1,4-benzoquinol => 5-Methoxy-2-methyl-3-(all-trans-polyprenyl)benzene-1,4-diol. S-Adenosyl-L-methionine + 2-Methoxy-6-all-trans-polyprenyl-1,4-benzoquinol <=> S-Adenosyl-L-homocysteine + 5-Methoxy-2-methyl-3-(all-trans-polyprenyl)benzene-1,4-diol (R09737, EC 2.1.1.201). Catalysed by demethylmenaquinone methyltransferase / 2-methoxy-6-polyprenyl-1,4-benzoquinol methylase: menG.
Cob(II)yrinate a,c diamide => Adenosyl cobyrinate a,c diamide. 2 ATP + 2 Cob(II)yrinate a,c diamide + [Reduced NADPH---hemoprotein reductase] <=> 2 Triphosphate + 2 Adenosyl cobyrinate a,c diamide + [Oxidized NADPH---hemoprotein reductase] (R12184, EC 2.5.1.17). Catalysed by cob(I)alamin adenosyltransferase: BCE_1603.
D-Glucose 1-phosphate => UDP-glucose. UTP + D-Glucose 1-phosphate <=> Diphosphate + UDP-glucose (R00289, EC 2.7.7.9). Catalysed by UTP--glucose-1-phosphate uridylyltransferase: gtaB (BCE_5057), galU (BCE_5396).
UDP-glucose => UDP-glucuronate. UDP-glucose + H2O + 2 NAD+ <=> UDP-glucuronate + 2 NADH + 2 H+ (R00286, EC 1.1.1.22). Catalysed by UDPglucose 6-dehydrogenase: ugd (BCE_5308), ugd (BCE_5385).
2-Oxo-3-hydroxy-4-phosphobutanoate <=> O-Phospho-4-hydroxy-L-threonine. O-Phospho-4-hydroxy-L-threonine + 2-Oxoglutarate <=> 2-Oxo-3-hydroxy-4-phosphobutanoate + L-Glutamate (R05085, EC 2.6.1.52). Catalysed by phosphoserine aminotransferase: serC (BCE_3285).
Thiamin monophosphate => Thiamine. Thiamin monophosphate + H2O <=> Thiamine + Orthophosphate (R02135, EC 3.1.3.1). Catalysed by alkaline phosphatase: BCE_3038, BCE_4427.
Thiamine => Thiamin diphosphate. ATP + Thiamine <=> AMP + Thiamin diphosphate (R00619, EC 2.7.6.2). Catalysed by thiamine pyrophosphokinase: BCE_3901.
3-Aminopropanal => beta-Alanine. 3-Aminopropanal + NAD+ + H2O <=> beta-Alanine + NADH + H+ (R00904, EC 1.2.1.3). Catalysed by aldehyde dehydrogenase (NAD+): ywdH (BCE_1397), aldA (BCE_2860), dhaS (BCE_3569).
8-Amino-7-(carboxyamino)nonanoate => Dethiobiotin. 8-Amino-7-(carboxyamino)nonanoate + ATP <=> Dethiobiotin + ADP + Orthophosphate (R12934, EC 6.3.3.3). Catalysed by dethiobiotin synthetase: bioD.
[Lipoyl-carrier protein E2]-N6-octanoyl-L-lysine => Enzyme N6-(dihydrolipoyl)lysine. [Lipoyl-carrier protein E2]-N6-octanoyl-L-lysine + [Fe-S] cluster scaffold protein carrying a [4Fe-4S]2+ cluster + 2 S-Adenosyl-L-methionine + 2 Reduced [2Fe-2S] ferredoxin + 8 H+ <=> Enzyme N6-(dihydrolipoyl)lysine + [Fe-S] cluster scaffold protein + 2 Hydrogen sulfide + 4 Fe2+ + 2 L-Methionine + 2 5'-Deoxyadenosine + 2 Oxidized [2Fe-2S] ferredoxin (R12423, EC 2.8.1.8). Catalysed by lipoyl synthase: lipA.
D-Ribose 5-phosphate + D-Glyceraldehyde 3-phosphate + L-Glutamine => Pyridoxal phosphate. D-Ribose 5-phosphate + D-Glyceraldehyde 3-phosphate + L-Glutamine <=> Pyridoxal phosphate + L-Glutamate + 3 H2O + Orthophosphate (R10089, EC 4.3.3.6). Catalysed by pyridoxal 5'-phosphate synthase pdxS subunit: BCE_0011; pyridoxal 5'-phosphate synthase pdxT subunit: BCE_0012.
4-Amino-4-deoxychorismate => 4-Aminobenzoate. 4-Amino-4-deoxychorismate <=> 4-Aminobenzoate + Pyruvate (R05553, EC 4.1.3.38). Catalysed by 4-amino-4-deoxychorismate lyase: pabC (BCE_0069).
Phylloquinone => Phylloquinol. Phylloquinone + NADH + H+ <=> Phylloquinol + NAD+ (R03816, EC 1.6.5.2). Catalysed by NAD(P)H dehydrogenase (quinone): BCE_3317, BCE_5095.
Heme => Heme O. Heme + H2O + trans,trans-Farnesyl diphosphate <=> Heme O + Diphosphate (R07411, EC 2.5.1.141). Catalysed by heme o synthase: BCE_3992.
Heme O => Heme A. Heme O + H2O + 2 Acceptor <=> Heme A + 2 Reduced acceptor (R07412, EC 1.17.99.9). Catalysed by heme a synthase: ctaA (BCE_3993).
GTP => 7,8-Dihydroneopterin 3'-triphosphate. GTP + H2O <=> 7,8-Dihydroneopterin 3'-triphosphate + Formate (R00424, EC 3.5.4.16). Catalysed by GTP cyclohydrolase IA: mtrA.
7,8-Dihydroneopterin 3'-triphosphate => 6-Pyruvoyltetrahydropterin. 7,8-Dihydroneopterin 3'-triphosphate <=> 6-Pyruvoyltetrahydropterin + Triphosphate (R04286, EC 4.2.3.12). Catalysed by 6-pyruvoyltetrahydropterin/6-carboxytetrahydropterin synthase: BCE_1459.
4-Methyl-5-(2-phosphooxyethyl)thiazole + 4-Amino-5-hydroxymethyl-2-methylpyrimidine diphosphate => Thiamin monophosphate. 4-Amino-5-hydroxymethyl-2-methylpyrimidine diphosphate + 4-Methyl-5-(2-phosphooxyethyl)thiazole <=> Diphosphate + Thiamin monophosphate (R03223, EC 2.5.1.3). Catalysed by thiamine-phosphate pyrophosphorylase: thiE.
Menaquinone => Menaquinol. Menaquinone + H+ + NADH <=> Menaquinol + NAD+ (R02964, EC 1.6.5.2). Catalysed by NAD(P)H dehydrogenase (quinone): BCE_3317, BCE_5095.
NAD+ => NADP+. ATP + NAD+ <=> ADP + NADP+ (R00104, EC 2.7.1.23). Catalysed by NAD+ kinase: BCE_1321, BCE_4778.
Dihydrofolate <=> Folate. Dihydrofolate + NAD+ <=> Folate + NADH + H+ (R02235, EC 1.5.1.3). Catalysed by dihydrofolate reductase: dfrA.
Folate => Tetrahydrofolate. Tetrahydrofolate + 2 NAD+ <=> Folate + 2 NADH + 2 H+ (R00937, EC 1.5.1.3). Catalysed by dihydrofolate reductase: dfrA.
Tetrahydrofolate <=> THF-L-glutamate. ATP + Tetrahydrofolate + L-Glutamate <=> ADP + Orthophosphate + THF-L-glutamate (R00942, EC 6.3.2.17). Catalysed by dihydrofolate synthase / folylpolyglutamate synthase: folC.
Folate => Tetrahydrofolate. Tetrahydrofolate + 2 NADP+ <=> Folate + 2 NADPH + 2 H+ (R00940, EC 1.5.1.3). Catalysed by dihydrofolate reductase: dfrA.
Dihydrofolate <=> Folate. Dihydrofolate + NADP+ <=> Folate + NADPH + H+ (R02236, EC 1.5.1.3). Catalysed by dihydrofolate reductase: dfrA.
UDP-glucuronate <=> UDP-D-galacturonate (R01385, EC 5.1.3.6). Catalysed by UDP-glucuronate 4-epimerase: BCE_5384.
Thiamine => 5-(2-Hydroxyethyl)-4-methylthiazole + 4-Amino-5-hydroxymethyl-2-methylpyrimidine. Thiamine + H2O <=> 4-Amino-5-hydroxymethyl-2-methylpyrimidine + 5-(2-Hydroxyethyl)-4-methylthiazole + H+ (R02133, EC 3.5.99.2). Catalysed by thiaminase (transcriptional activator TenA): BCE_0795, tenA (BCE_2629).
4-Amino-5-hydroxymethyl-2-methylpyrimidine => 4-Amino-2-methyl-5-(phosphooxymethyl)pyrimidine. ATP + 4-Amino-5-hydroxymethyl-2-methylpyrimidine <=> ADP + 4-Amino-2-methyl-5-(phosphooxymethyl)pyrimidine (R03471, EC 2.7.1.49). Catalysed by hydroxymethylpyrimidine/phosphomethylpyrimidine kinase: thiD.
5-(2-Hydroxyethyl)-4-methylthiazole => 4-Methyl-5-(2-phosphooxyethyl)thiazole. ATP + 5-(2-Hydroxyethyl)-4-methylthiazole <=> ADP + 4-Methyl-5-(2-phosphooxyethyl)thiazole (R04448, EC 2.7.1.50). Catalysed by hydroxyethylthiazole kinase: thiM (BCE_0486).
Enzyme N6-(dihydrolipoyl)lysine <=> Enzyme N6-(lipoyl)lysine. Enzyme N6-(dihydrolipoyl)lysine + NAD+ <=> Enzyme N6-(lipoyl)lysine + NADH + H+ (R07618, EC 1.8.1.4). Catalysed by dihydrolipoyl dehydrogenase: acoL (BCE_2801), pdhD (BCE_4018), bfmbC (BCE_4235).
Pyridoxal <=> Pyridoxal phosphate. ATP + Pyridoxal <=> ADP + Pyridoxal phosphate (R00174, EC 2.7.1.35). Catalysed by pyridoxine kinase: thiD (BCE_5542).
L-Methionine => S-Adenosyl-L-methionine. Orthophosphate + Diphosphate + S-Adenosyl-L-methionine <=> ATP + L-Methionine + H2O (R00177, EC 2.5.1.6). Catalysed by S-adenosylmethionine synthetase: metK (BCE_0391), metK (BCE_4914).
Nicotinate => Nicotinate D-ribonucleotide. Nicotinate D-ribonucleotide + Diphosphate + ADP + Orthophosphate <=> Nicotinate + 5-Phospho-alpha-D-ribose 1-diphosphate + ATP + H2O + H+ (R01724, EC 6.3.4.21). Catalysed by nicotinate phosphoribosyltransferase: BCE_0664, BCE_4831.
Cob(I)alamin => Cobamide coenzyme. ATP + Cob(I)alamin <=> Triphosphate + Cobamide coenzyme (R01492, EC 2.5.1.17). Catalysed by cob(I)alamin adenosyltransferase: BCE_1603.
Pyridoxine <=> Pyridoxine phosphate. ATP + Pyridoxine <=> ADP + Pyridoxine phosphate (R01909, EC 2.7.1.35). Catalysed by pyridoxine kinase: thiD.
3-(4-Hydroxyphenyl)pyruvate => Homogentisate. 3-(4-Hydroxyphenyl)pyruvate + Oxygen <=> Homogentisate + CO2 (R02521, EC 1.13.11.27). Catalysed by 4-hydroxyphenylpyruvate dioxygenase: hppD (BCE_0260).
L-Cysteine => [Enzyme]-S-sulfanylcysteine. [Enzyme]-cysteine + L-Cysteine <=> [Enzyme]-S-sulfanylcysteine + L-Alanine (R07460, EC 2.8.1.7). Catalysed by cysteine desulfurase: BCE_4480, BCE_4516, BCE_4785.
Octanoic acid => [Lipoyl-carrier protein E2]-N6-octanoyl-L-lysine. ATP + Octanoic acid + Lipoyl-carrier protein E2 <=> [Lipoyl-carrier protein E2]-N6-octanoyl-L-lysine + AMP + Diphosphate (R12429, EC 6.3.1.20). Catalysed by lipoate---protein ligase: BCE_1189.
7,8-Dihydrobiopterin => Tetrahydrobiopterin. Tetrahydrobiopterin + NADP+ <=> 7,8-Dihydrobiopterin + NADPH + H+ (R11765, EC 1.5.1.3). Catalysed by dihydrofolate reductase: dfrA.
THF-polyglutamate <=> THF-polyglutamate. ATP + THF-polyglutamate(n) + L-Glutamate <=> ADP + Orthophosphate + THF-polyglutamate(n+1) (R04241, EC 6.3.2.17). Catalysed by dihydrofolate synthase / folylpolyglutamate synthase: folC.

Name of this pathway: Biosynthesis of cofactors - Bacillus cereus ATCC 10987
KEGG pathway bca01240

## Modules complete in this genome
Riboflavin biosynthesis, plants and bacteria, GTP => riboflavin/FMN/FAD (M00125)
Tetrahydrofolate biosynthesis, GTP => THF (M00126)
Adenine ribonucleotide biosynthesis, IMP => ADP,ATP (M00049)
Pyrimidine ribonucleotide biosynthesis, UMP => UDP/UTP,CDP/CTP (M00052)
C1-unit interconversion, prokaryotes (M00140)
NAD biosynthesis, aspartate => quinolinate => NAD (M00115)
Menaquinone biosynthesis, chorismate (+ polyprenyl-PP) => menaquinol (M00116)
Pantothenate biosynthesis, valine/L-aspartate => pantothenate (M00119)
Coenzyme A biosynthesis, pantothenate => CoA (M00120)
Biotin biosynthesis, pimeloyl-ACP/CoA => biotin (M00123)
Pimeloyl-ACP biosynthesis, BioC-BioH pathway, malonyl-ACP => pimeloyl-ACP (M00572)
Siroheme biosynthesis, glutamyl-tRNA => siroheme (M00846)
Lipoic acid biosynthesis, animals and bacteria, octanoyl-ACP => dihydrolipoyl-H => dihydrolipoyl-E2 (M00883)
Molybdenum cofactor biosynthesis, GTP => molybdenum cofactor (M00880)
Heme biosynthesis, bacteria, glutamyl-tRNA => coproporphyrin III => heme (M00926)
Pyridoxal phosphate biosynthesis, R5P + glyceraldehyde-3P + glutamine => pyridoxal-P (M00916)
